Pathway: Valine, leucine and isoleucine biosynthesis - Lactiplantibacillus plantarum ZJ316
KEGG pathway lpt00290
Organism: Lactiplantibacillus plantarum ZJ316 (Prokaryotes > Bacteria > Bacilli > Lactiplantibacillus)
Genes are placed on KEGG's reference pathway by orthology. The organism may not use every step.
Class: Metabolism > Amino acid metabolism

Reactions
* Pyruvate => (S)-2-Acetolactate. (S)-2-Acetolactate + CO2 <=> 2 Pyruvate (R00226, EC 2.2.1.6). Catalysed by acetolactate synthase I/II/III large subunit: als (zj316_1056).
* 3-Methyl-2-oxobutanoic acid => L-Valine. L-Valine + 2-Oxoglutarate <=> 3-Methyl-2-oxobutanoic acid + L-Glutamate (R01214, EC 2.6.1.42). Catalysed by branched-chain amino acid aminotransferase: bcaT (zj316_2354).
* 2-Oxobutanoate => (S)-2-Aceto-2-hydroxybutanoate. Pyruvate + 2-Oxobutanoate <=> (S)-2-Aceto-2-hydroxybutanoate + CO2 (R08648, EC 2.2.1.6). Catalysed by acetolactate synthase I/II/III large subunit: als.
* (S)-3-Methyl-2-oxopentanoic acid => L-Isoleucine. L-Isoleucine + 2-Oxoglutarate <=> (S)-3-Methyl-2-oxopentanoic acid + L-Glutamate (R02199, EC 2.6.1.42). Catalysed by branched-chain amino acid aminotransferase: bcaT.
* L-Leucine <=> 4-Methyl-2-oxopentanoate. L-Leucine + 2-Oxoglutarate <=> 4-Methyl-2-oxopentanoate + L-Glutamate (R01090, EC 2.6.1.42). Catalysed by branched-chain amino acid aminotransferase: bcaT.
